# Fluorobenzoate degradation - Burkholderia humptydooensis 2002721687
KEGG pathway bul00364
Organism: Burkholderia humptydooensis 2002721687 (Prokaryotes > Bacteria > Betaproteobacteria > Burkholderia)
The steps and any description are KEGG's general ones. This genome's genes are matched to them by orthology.
Class: Metabolism > Xenobiotics biodegradation and metabolism

[Reactions]
- 2-Fluorobenzoate => 2-Fluorocyclohexadiene-cis,cis-1,2-diol-1-carboxylate. 2-Fluorobenzoate + NADH + H+ + Oxygen <=> 2-Fluorocyclohexadiene-cis,cis-1,2-diol-1-carboxylate + NAD+ (R08100, EC 1.14.12.10). Catalysed by benzoate/toluate 1,2-dioxygenase subunit alpha: benA (BW21_4622); benzoate/toluate 1,2-dioxygenase subunit beta: benB (BW21_4621); benzoate/toluate 1,2-dioxygenase reductase component: benC (BW21_4620).
- 2-Fluorobenzoate => 6-Fluorocyclohexadiene-cis,cis-1,2-diol-1-carboxylate. 2-Fluorobenzoate + NADH + H+ + Oxygen <=> 6-Fluorocyclohexadiene-cis,cis-1,2-diol-1-carboxylate + NAD+ (R08101, EC 1.14.12.10). Catalysed by benzoate/toluate 1,2-dioxygenase subunit alpha: benA; benzoate/toluate 1,2-dioxygenase subunit beta: benB; benzoate/toluate 1,2-dioxygenase reductase component: benC.
- 3-Fluorocatechol => 2-Fluoro-cis,cis-muconate. 3-Fluorocatechol + Oxygen <=> 2-Fluoro-cis,cis-muconate (R08114, EC 1.13.11.1). Catalysed by catechol 1,2-dioxygenase: catA (BW21_4634).
- 5-Fluoromuconolactone => 2-Maleylacetate. 5-Fluoromuconolactone + H2O <=> 2-Maleylacetate + Hydrofluoric acid (R08120, EC 3.1.1.45). Catalysed by carboxymethylenebutenolidase: BW21_4840.
- 4-Fluorocatechol => 3-Fluoro-cis,cis-muconate. 4-Fluorocatechol + Oxygen <=> 3-Fluoro-cis,cis-muconate (R08115, EC 1.13.11.1). Catalysed by catechol 1,2-dioxygenase: catA.
- 3-Fluoro-cis,cis-muconate <=> 4-Fluoromuconolactone (R08116, EC 5.5.1.1). Catalysed by muconate cycloisomerase: BW21_4635.
- 4-Fluoromuconolactone => 2-Maleylacetate. 4-Fluoromuconolactone + H2O <=> 2-Maleylacetate + Hydrofluoric acid (R08121, EC 3.1.1.45). Catalysed by carboxymethylenebutenolidase: BW21_4840.
- 3-Fluorobenzoate => 3-Fluorocyclohexadiene-cis,cis-1,2-diol-1-carboxylate. 3-Fluorobenzoate + NADH + Oxygen + H+ <=> 3-Fluorocyclohexadiene-cis,cis-1,2-diol-1-carboxylate + NAD+ (R08108, EC 1.14.12.10). Catalysed by benzoate/toluate 1,2-dioxygenase subunit alpha: benA; benzoate/toluate 1,2-dioxygenase subunit beta: benB; benzoate/toluate 1,2-dioxygenase reductase component: benC.
- 3-Fluorocyclohexadiene-cis,cis-1,2-diol-1-carboxylate => 3-Fluorocatechol. 3-Fluorocyclohexadiene-cis,cis-1,2-diol-1-carboxylate + NAD+ <=> 3-Fluorocatechol + NADH + CO2 + H+ (R08111, EC 1.3.1.25). Catalysed by dihydroxycyclohexadiene carboxylate dehydrogenase: BW21_4619.
- 3-Fluorobenzoate => 5-Fluorocyclohexadiene-cis,cis-1,2-diol-1-carboxylate. 3-Fluorobenzoate + NADH + H+ + Oxygen <=> 5-Fluorocyclohexadiene-cis,cis-1,2-diol-1-carboxylate + NAD+ (R08109, EC 1.14.12.10). Catalysed by benzoate/toluate 1,2-dioxygenase subunit alpha: benA; benzoate/toluate 1,2-dioxygenase subunit beta: benB; benzoate/toluate 1,2-dioxygenase reductase component: benC.
- 5-Fluorocyclohexadiene-cis,cis-1,2-diol-1-carboxylate => 4-Fluorocatechol. 5-Fluorocyclohexadiene-cis,cis-1,2-diol-1-carboxylate + NAD+ <=> 4-Fluorocatechol + NADH + CO2 + H+ (R08112, EC 1.3.1.25). Catalysed by dihydroxycyclohexadiene carboxylate dehydrogenase: BW21_4619.
- 4-Fluorobenzoate => 4-Fluorocyclohexadiene-cis,cis-1,2-diol-1-carboxylate. 4-Fluorobenzoate + NADH + H+ + Oxygen <=> 4-Fluorocyclohexadiene-cis,cis-1,2-diol-1-carboxylate + NAD+ (R08110, EC 1.14.12.10). Catalysed by benzoate/toluate 1,2-dioxygenase subunit alpha: benA; benzoate/toluate 1,2-dioxygenase subunit beta: benB; benzoate/toluate 1,2-dioxygenase reductase component: benC.
- 4-Fluorocyclohexadiene-cis,cis-1,2-diol-1-carboxylate => 4-Fluorocatechol. 4-Fluorocyclohexadiene-cis,cis-1,2-diol-1-carboxylate + NAD+ <=> 4-Fluorocatechol + NADH + CO2 + H+ (R08113, EC 1.3.1.25). Catalysed by dihydroxycyclohexadiene carboxylate dehydrogenase: BW21_4619.
